UDP-D-glucuronatebiosynthesis(fromless thanigreater thanmyoless than/igreater than-inositol) in an organism or community that the file does not name
Subsystem of Core_model_1_0_0_alpha (Subasree514/Flux_Simulations), a genome-scale metabolic model of an organism or community that the file does not name. It holds 3 reactions.

1. MYO-INOSITOL-OXYGENASE-RXN:Myo-inositol oxygenase (MYO_INOSITOL_OXYGENASE_RXN_c), EC 1.13.99.1
   MYO-INOSITOL + OXYGEN-MOLECULE → H+ + H2O + GLUCURONATE  (cytoplasm)

2. GLUCURONOKINASE-RXN:Glucuronokinase (GLUCURONOKINASE_RXN_c), EC 2.7.1.43
   ATP + GLUCURONATE → H+ + alpha-D-glucuronate 1-phosphate + ADP  (cytoplasm)

3. 2.7.7.44-RXN:Glucuronate-1-phosphate uridylyltransferase (2.7.7.44_RXN_c)
   H+ + UTP + alpha-D-glucuronate 1-phosphate ⇌ PPi + UDP-GLUCURONATE  (cytoplasm)